One subsystem of Rhodosporidium toruloides-GEM_v1.3.0 (ranaabarghout/kinGEMs), a genome-scale metabolic model of Rhodotorula toruloides NP11: 18 reactions and 12 genes.
The model file names no subsystems; reactions are grouped by the subsystem or pathway that their identifiers have in BiGG, VMH, KEGG or MetaCyc, so a group may be only a fragment of its pathway.

1. aldehyde dehydrogenase (3-aminopropanal, NAD), EC 1.2.1.3
   3-aminopropanal + H2O + NAD => beta-alanine + 2 H+ + NADH  (cytoplasm)
   Genes: RHTO0S_21e01882g or RHTO_04310 or RHTO_04425 or RHTO_05680 or RHTO_05838
   Note: Included by getModelFromHomology

2. aldehyde dehydrogenase (phenylacetaldehyde, NAD), EC 1.2.1.3
   H2O + NAD + phenylacetaldehyde => 2 H+ + NADH + phenylacetic acid  (cytoplasm)
   Genes: RHTO_04310 or RHTO_04425 or RHTO_05838
   Note: Included by getModelFromHomology

3. acetaldehyde dehydrogenase, EC 1.2.1.3
   acetaldehyde + H2O + NAD => acetate + H+ + NADH  (cytoplasm)
   Genes: RHTO0S_21e01882g or RHTO_02062 or RHTO_04310 or RHTO_04425 or RHTO_05680 or RHTO_05838
   Note: Included by getModelFromHomology

4. 2-aminoadipate transaminase, EC 2.6.1.39, 2.6.1.57, 2.6.1.7
   2-oxoadipic acid + L-glutamate => 2-oxoglutarate + L-2-aminoadipate  (cytoplasm)
   Genes: RHTO_07353
   Note: Included by getModelFromHomology

5. aspartate transaminase, EC 2.6.1.1
   2-oxoglutarate + L-aspartate => L-glutamate + oxaloacetate  (cytoplasm)
   Genes: RHTO_00425
   Note: Included by getModelFromHomology

6. histidinol-phosphate transaminase, EC 2.6.1.9
   3-(imidazol-4-yl)-2-oxopropyl dihydrogen phosphate + L-glutamate => 2-oxoglutarate + L-histidinol phosphate  (cytoplasm)
   Genes: RHTO_06254
   Note: Included by getModelFromHomology

7. L-erythro-4-hydroxyglutamate:2-oxoglutarate aminotransferase, EC 2.6.1.1
   2-oxoglutarate + erythro-4-hydroxy-L-glutamic acid => 4-hydroxy-2-oxoglutarate + L-glutamate  (cytoplasm)
   Genes: RHTO_00425
   Note: Included by getModelFromHomology

8. tyrosine transaminase, EC 2.6.1.39, 2.6.1.57
   3-(4-hydroxyphenyl)pyruvate + L-glutamate => 2-oxoglutarate + L-tyrosine  (cytoplasm)
   Genes: RHTO_00143 or RHTO_07034
   Note: Identified by MENECO to produce biomass components

9. phenylalanine transaminase, EC 2.6.1.39, 2.6.1.57
   2-oxoglutarate + L-phenylalanine => keto-phenylpyruvate + L-glutamate  (cytoplasm)
   Genes: RHTO_00143 or RHTO_07034
   Note: Identified by MENECO to produce biomass components

10. tryptophan transaminase, EC 2.6.1.57, 2.6.1.7
   keto-phenylpyruvate + L-tryptophan => indole-3-pyruvate + L-phenylalanine  (cytoplasm)
   Genes: RHTO_07034
   Note: Identified by MENECO to produce biomass components

11. phenylalanine transaminase, EC 2.6.1.57, 2.6.1.7
   L-phenylalanine + pyruvate => keto-phenylpyruvate + L-alanine  (cytoplasm)
   Genes: RHTO_07034
   Note: Identified by MENECO to produce biomass components

12. tyrosine transaminase, EC 2.6.1.57, 2.6.1.7
   3-(4-hydroxyphenyl)pyruvate + L-alanine => L-tyrosine + pyruvate  (cytoplasm)
   Genes: RHTO_07034
   Note: Identified by MENECO to produce biomass components

13. tryptophan transaminase, EC 2.6.1.39, 2.6.1.57
   2-oxoglutarate + L-tryptophan => indole-3-pyruvate + L-glutamate  (cytoplasm)
   Genes: RHTO_00143 or RHTO_07034
   Note: Identified by MENECO to produce biomass components

14. aspartate transaminase, EC 2.6.1.1
   L-glutamate + oxaloacetate => 2-oxoglutarate + L-aspartate  (mitochondrion)
   Genes: RHTO_01027
   Note: Included by getModelFromHomology

15. L-erythro-4-hydroxyglutamate:2-oxoglutarate aminotransferase, EC 2.6.1.1
   2-oxoglutarate + erythro-4-hydroxy-L-glutamic acid => 4-hydroxy-2-oxoglutarate + L-glutamate  (mitochondrion)
   Genes: RHTO_01027
   Note: Included by getModelFromHomology

16. aspartate transaminase, EC 2.6.1.1
   2-oxoglutarate + L-aspartate => L-glutamate + oxaloacetate  (peroxisome)
   Genes: RHTO_00425
   Note: Included by getModelFromHomology

17. tyrosine transaminase, EC 2.6.1.1
   3-(4-hydroxyphenyl)pyruvate + L-glutamate => 2-oxoglutarate + L-tyrosine  (peroxisome)
   Genes: RHTO_00425
   Note: Included by getModelFromHomology

18. L-erythro-4-hydroxyglutamate:2-oxoglutarate aminotransferase, EC 2.6.1.1
   2-oxoglutarate + erythro-4-hydroxy-L-glutamic acid => 4-hydroxy-2-oxoglutarate + L-glutamate  (peroxisome)
   Genes: RHTO_00425
   Note: Included by getModelFromHomology

Subsystem: Phenylalanine metabolism